Clostridium_thermocellum_DSM_1313_SEED_model (marcelo-nd/bacarena_DF): Valine, leucine and isoleucine biosynthesis
Organism: Acetivibrio thermocellus DSM 1313
10 reactions and 6 genes.
The model file names no subsystems; reactions are grouped by the subsystem or pathway that their identifiers have in BiGG, VMH, KEGG or MetaCyc, so a group may be only a fragment of its pathway.

- H2O + Acetyl-CoA + 3-Methyl-2-oxobutanoate => CoA + H+ + 2-Isopropylmalate in the cytosol_0. acetyl CoA 3 methyl 2 oxobutanoate C acetyltransferase thioester hydrolysing carboxymethyl forming (EC 2.3.3.13, 4.1.3.12), encoded by fig|637887.3.peg.946.
- 2-Isopropylmalate <=> H2O + 2-Isopropylmaleate in the cytosol_0. 2-Isopropylmalate hydro-lyase (EC 4.2.1.33), encoded by fig|637887.3.peg.3153 or fig|637887.3.peg.3154 or (fig|637887.3.peg.3153 and fig|637887.3.peg.3154).
- 3-Isopropylmalate <=> H2O + 2-Isopropylmaleate in the cytosol_0. 3-Isopropylmalate hydro-lyase (EC 4.2.1.33), encoded by fig|637887.3.peg.3153 or fig|637887.3.peg.3154 or (fig|637887.3.peg.3154 and fig|637887.3.peg.3153).
- 2-Aceto-2-hydroxybutanoate <=> (R)-3-Hydroxy-3-methyl-2-oxopentanoate in the cytosol_0. (S)-2-Aceto-2-hydroxybutanoate:NADP+ oxidoreductase (isomerizing) (EC 1.1.1.86, 5.4.99.3), encoded by fig|637887.3.peg.109 or fig|637887.3.peg.109.
- NADP + 2,3-Dihydroxy-3-methylvalerate <=> NADPH + H+ + (R)-3-Hydroxy-3-methyl-2-oxopentanoate in the cytosol_0. 2 3 Dihydroxy 3 methylpentanoate NADP oxidoreductase isomerizing (EC 1.1.1.86), encoded by fig|637887.3.peg.109 or fig|637887.3.peg.109.
- NAD + 3-Isopropylmalate <=> NADH + H+ + 2-isopropyl-3-oxosuccinate in the cytosol_0. 3-Isopropylmalate:NAD+ oxidoreductase (EC 1.1.1.85), encoded by fig|637887.3.peg.3152 or fig|637887.3.peg.3152.
- H+ + 2-isopropyl-3-oxosuccinate => CO2 + 4MOP in the cytosol_0. 2-Oxo-4-methyl-3-carboxypentanoate decarboxylation, encoded by fig|637887.3.peg.3152.
- 2,3-Dihydroxy-3-methylvalerate => H2O + 3MOP in the cytosol_0. 2 3 Dihydroxy 3 methylpentanoate hydro lyase (EC 4.2.1.9), encoded by fig|637887.3.peg.332.
- NADH + CO2 + 2-Oxobutyrate <=> NAD + D-erythro-3-Methylmalate in the cytosol_0. 2R 3S 3 methylmalate NAD oxidoreductase (EC 1.1.1.85), encoded by fig|637887.3.peg.3152.
- NADP + 2,3-Dihydroxy-isovalerate <=> NADPH + H+ + 2-Oxo-3-hydroxyisovalerate in the cytosol_0. 2 3 Dihydroxy 3 methylbutanoate NADP oxidoreductase isomerizing (EC 1.1.1.86), encoded by fig|637887.3.peg.109 or fig|637887.3.peg.109.